Cardiolipin Biosynthesis CL(15:1(11Z)/16:0/16:1(11Z)/25:0) (SMP0011170, PW012028)

Organism: Saccharomyces cerevisiae
Category: Metabolic

Description
The biosynthesis of cardiolipin (CL) begins in the endoplasmic reticulum. Glycerone phosphate interacts with an NADPH resulting in the release of NADP and glycerol 3-phosphate. Glycerol 3-phosphate reacts with glycerol-3-phosphate O-acyltransferase resulting in the release of 1-acyl-sn-glycerol 3-phosphate (lysophosphatidic acid or LysoPA). The resulting compound reacts with an acyl-CoA via lysophosphatidate acyltransferase, resulting in the release of a phosphatidic acid (PA or 1,2-diacyl-sn-glycerol 3-phosphate). Phosphatidic acid is transported to the mitochondrial outer membrane. Once in, it gets transported into the mitochondrial inner membrane. The phosphatidic acid reacts with cytidine triphosphate through a phosphatidate cytidyltransferase resulting in the release of a CDP-diacylglycerol (CDP-DG). The resulting compound reacts with a glycerol 3-phosphate through a CDP-diacylglycerol-glycerol-3-phosphate 3-phosphatidyltransferase resulting in the release of cytidine monophosphate and phosphatidylglycerophosphate (PGP). PGP reacts with phosphatidylglycerophosphatase GEP4 resulting in the release of phosphatidylglycerol (PG). PG reacts with a CDP-DG through a cardiolipin synthase resulting in the release of CL and cytidine monophosphate. Cardiolipin remodelling begins with the removal of an acyl chain to form 1-monolysocardiolipin (1-MLCL) via the lipase Cld1p. This is followed by the enzyme Taz1p transferring an acyl chain from a phospholipid (e.g. phosphatidylcholine) to reform cardiolipin.

Reactions
1. Hydrogen Ion + Glycerone phosphate + NADPH => NADP + Glycerol 3-phosphate
2. (2E)-Hexadecenoyl-CoA + Glycerol 3-phosphate => Coenzyme A + 1-palmitoylglycerol 3-phosphate; enzyme: Glycerol-3-phosphate O-acyltransferase (GPT2, SCT1)
3. Palmityl-CoA + 1-palmitoylglycerol 3-phosphate => Coenzyme A + PA(15:1(11Z)/16:0); enzyme: oleoyl-CoA: lysophosphatidate acyltransferase (LOA1, ALE1, TGL4, SLC1, TGL5)
4. Transport: PA(15:1(11Z)/16:0) [Mitochondrial Outer Membrane] => PA(15:1(11Z)/16:0) [Inner Membrane]; transporter: Ups1/Mdm35p heterodimer (UPS1, MDM35)
5. Transport: PA(15:1(11Z)/16:0) [Endoplasmic Reticulum] => PA(15:1(11Z)/16:0) [Mitochondrial Outer Membrane]; transporter: ERMES COMPLEX (MMM1, MDM12, MDM10, MDM34)
6. PA(15:1(11Z)/16:0) + Cytidine triphosphate + Hydrogen Ion => CDP-DG(15:1(11Z)/16:0) + Pyrophosphate; enzyme: Phosphatidate cytidylyltransferase (CDS1, TAM41); EC 2.7.7.41
7. CDP-DG(15:1(11Z)/16:0) + Glycerol 3-phosphate => Cytidine monophosphate + Hydrogen Ion + PGP(15:1(11Z)/16:0); enzyme: CDP-diacylglycerol--glycerol-3-phosphate 3-phosphatidyltransferase (PGS1); EC 2.7.8.5
8. Water + PGP(15:1(11Z)/16:0) => PG(15:1(11Z)/16:0) + Phosphate; enzyme: Phosphatidylglycerophosphatase GEP4, mitochondrial (GEP4); EC 3.1.3.27
9. PG(15:1(11Z)/16:0) + CDP-DG(16:1(11Z)/25:0) => Cytidine monophosphate + Hydrogen Ion + CL(15:1(11Z)/16:0/16:1(11Z)/25:0); enzyme: Cardiolipin synthase (CMP-forming) (CRD1); EC 2.7.8.41
10. CL(15:1(11Z)/16:0/16:1(11Z)/25:0) => CL(15:1(11Z)/16:0/16:1(11Z)/25:0) (the change is not specified)
11. CL(15:1(11Z)/16:0/16:1(11Z)/25:0) => 1-MLCL(0:0/16:0/16:0/16:0); enzyme: lipase Cldp1 (CENPK1137D_3078)
12. 1-MLCL(0:0/16:0/16:0/16:0) => 2-MLCL(16:0/16:0/16:0/0:0)
13. 2-MLCL(16:0/16:0/16:0/0:0) => 2-MLCL(16:0/16:0/16:0/0:0) (the change is not specified)
14. 2-MLCL(16:0/16:0/16:0/0:0) => CL(15:1(11Z)/16:0/16:1(11Z)/25:0); enzyme: transacylase Taz1p (CENPK1137D_1833)

Proteins
Glycerol-3-phosphate O-acyltransferase 2 (GPT2, P36148); Glycerol-3-phosphate O-acyltransferase 1 (SCT1, P32784); acyl-CoA:lyso-phospholipid acyltransferase (ALE1, Q08548); Probable 1-acyl-sn-glycerol-3-phosphate acyltransferase (SLC1, P33333); Lipase 4 (TGL4, P36165); Lysophosphatidic acid:oleoyl-CoA acyltransferase 1 (LOA1, Q06508); Lipase 5 (TGL5, Q12043); CDP-diacylglycerol--glycerol-3-phosphate 3-phosphatidyltransferase (PGS1, P25578); Phosphatidate cytidylyltransferase, mitochondrial (TAM41, P53230); Phosphatidylglycerophosphatase GEP4, mitochondrial (GEP4, P38812); Protein UPS1, mitochondrial (UPS1, Q05776); Mitochondrial distribution and morphology protein 34 (MDM34, P53083); Phosphatidate cytidylyltransferase (CDS1, P38221); Mitochondrial distribution and morphology protein 35 (MDM35, O60200); Maintenance of mitochondrial morphology protein 1 (MMM1, P41800); Mitochondrial distribution and morphology protein 10 (MDM10, P18409); Mitochondrial distribution and morphology protein 12 (MDM12, Q92328); Cardiolipin synthase (CMP-forming) (CRD1, Q07560); lipase Cldp1 (CENPK1137D_3078, N1P9W4); transacylase Taz1p (CENPK1137D_1833, N1NWI7)

Metabolites
(2E)-Hexadecenoyl-CoA; 1-MLCL(0:0/16:0/16:0/16:0); 1-palmitoylglycerol 3-phosphate; 2-MLCL(16:0/16:0/16:0/0:0); CDP-DG(15:1(11Z)/16:0); CDP-DG(16:1(11Z)/25:0); CL(15:1(11Z)/16:0/16:1(11Z)/25:0); Coenzyme A; Cytidine monophosphate; Cytidine triphosphate; Glycerol 3-phosphate; Glycerone phosphate; Hydrogen Ion; NADP; NADPH; PA(15:1(11Z)/16:0); PG(15:1(11Z)/16:0); PGP(15:1(11Z)/16:0); Palmityl-CoA; Phosphate; Pyrophosphate; Water